One subsystem of BiGGr 562_61490, a genome-scale metabolic model of Escherichia coli (genome 562.61490): 301 reactions and 253 genes (part 2 of 2).
The model file names no subsystems; reactions are grouped by the subsystem or pathway that their identifiers have in BiGG, VMH, KEGG or MetaCyc, so a group may be only a fragment of its pathway.

reaction | equation | compartment | EC | gene rule | PMID
sulfoacetate transport via ABC system (periplasm) | ATP(4-) [cytosol] + H2O [cytosol] + sulfonatoacetate [periplasm] => ADP(3-) [cytosol] + hydron [cytosol] + phosphate [cytosol] + sulfonatoacetate [cytosol] | several | - | OHNDLNHM_02553 and OHNDLNHM_02554 and OHNDLNHM_02551 | -
protoheme transport via ABC system (periplasm) | ATP(4-) [cytosol] + H2O [cytosol] + ferroheme b(2-) [cytosol] => ADP(3-) [cytosol] + hydron [cytosol] + ferroheme b(2-) [periplasm] + phosphate [cytosol] | several | 3.6.3.41 | OHNDLNHM_01231 and OHNDLNHM_01230 and OHNDLNHM_01232 and OHNDLNHM_01229 and OHNDLNHM_01228 | -
L-methionine S-oxide transport via ABC system (periplasm) | ATP(4-) [cytosol] + H2O [cytosol] + L-methionine (S)-S-oxide [periplasm] => ADP(3-) [cytosol] + hydron [cytosol] + L-methionine (S)-S-oxide [cytosol] + phosphate [cytosol] | several | - | - | -
isethionate transport via ABC system (periplasm) | ATP(4-) [cytosol] + H2O [cytosol] + isethionate [periplasm] => ADP(3-) [cytosol] + hydron [cytosol] + isethionate [cytosol] + phosphate [cytosol] | several | - | (OHNDLNHM_03125 and OHNDLNHM_03124 and OHNDLNHM_03123) or (OHNDLNHM_02554 and OHNDLNHM_02553 and OHNDLNHM_02551) | -
Na+/myo-inositol symporter (periplasm) | myo-inositol [periplasm] + sodium(1+) [periplasm] => myo-inositol [cytosol] + sodium(1+) [cytosol] | several | - | OHNDLNHM_04551 | -
L-methionine R-oxide transport via ABC system (periplasm) | ATP(4-) [cytosol] + H2O [cytosol] + L-methionine (R)-S-oxide [periplasm] => ADP(3-) [cytosol] + hydron [cytosol] + L-methionine (R)-S-oxide [cytosol] + phosphate [cytosol] | several | - | - | -
methanesulfonate transport via ABC system (periplasm) | ATP(4-) [cytosol] + H2O [cytosol] + methanesulfonate [periplasm] => ADP(3-) [cytosol] + hydron [cytosol] + methanesulfonate [cytosol] + phosphate [cytosol] | several | - | OHNDLNHM_02554 and OHNDLNHM_02551 and OHNDLNHM_02553 | -
maltose transport via ABC system (periplasm) | ATP(4-) [cytosol] + H2O [cytosol] + maltose [periplasm] => ADP(3-) [cytosol] + hydron [cytosol] + maltose [cytosol] + phosphate [cytosol] | several | 3.6.3.19 | OHNDLNHM_03998 and OHNDLNHM_03996 and OHNDLNHM_03999 and OHNDLNHM_03997 | -
Mannose-6-phosphate transport via phosphate antiport (periplasm) | alpha-D-mannose 6-phosphate(2-) [periplasm] + 2 phosphate [cytosol] => alpha-D-mannose 6-phosphate(2-) [cytosol] + 2 phosphate [periplasm] | several | - | OHNDLNHM_04540 | -
Cobinamide transport via ABC system (uptake, periplasm) | ATP(4-) [cytosol] + cobinamide [periplasm] + H2O [cytosol] => ADP(3-) [cytosol] + cobinamide [cytosol] + hydron [cytosol] + phosphate [cytosol] | several | 3.6.3.33 | OHNDLNHM_01823 and OHNDLNHM_03362 and OHNDLNHM_01825 | -
mannitol transport via PEP:Pyr PTS (periplasm) | D-mannitol [periplasm] + phosphonatoenolpyruvate [cytosol] => D-mannitol 1-phosphate(2-) [cytosol] + pyruvate [cytosol] | several | - | (OHNDLNHM_01030 and OHNDLNHM_04409 and OHNDLNHM_01029) or (OHNDLNHM_01030 and OHNDLNHM_00549 and OHNDLNHM_00550 and OHNDLNHM_01029) or (OHNDLNHM_01030 and OHNDLNHM_00797 and OHNDLNHM_00799 and OHNDLNHM_00798 and OHNDLNHM_01029) | -
NMN permease (periplasm) | NMN(-) [periplasm] => NMN(-) [cytosol] | several | - | OHNDLNHM_02779 | -
Pantothenate sodium symporter (periplasm) | sodium(1+) [periplasm] + (R)-pantothenate [periplasm] => sodium(1+) [cytosol] + (R)-pantothenate [cytosol] | several | - | OHNDLNHM_00121 | -
L-proline transport via ABC system (periplasm) | ATP(4-) [cytosol] + H2O [cytosol] + L-proline [periplasm] => ADP(3-) [cytosol] + hydron [cytosol] + phosphate [cytosol] + L-proline [cytosol] | several | - | OHNDLNHM_00824 and OHNDLNHM_00823 and OHNDLNHM_00822 | -
Na+/Proline-L symporter (periplasm) | sodium(1+) [periplasm] + L-proline [periplasm] => sodium(1+) [cytosol] + L-proline [cytosol] | several | - | OHNDLNHM_02486 | -
putrescine transport via ABC system (periplasm) | ATP(4-) [cytosol] + H2O [cytosol] + 1,4-butanediammonium [periplasm] => ADP(3-) [cytosol] + hydron [cytosol] + phosphate [cytosol] + 1,4-butanediammonium [cytosol] | several | 3.6.3.31 | (OHNDLNHM_02630 and OHNDLNHM_02629 and OHNDLNHM_02627 and OHNDLNHM_02628) or (OHNDLNHM_02052 and OHNDLNHM_02050 and OHNDLNHM_02051 and OHNDLNHM_02049) or (OHNDLNHM_02323 and OHNDLNHM_02322 and OHNDLNHM_02384 and OHNDLNHM_02385) | -
Adenosylcobalamin transport via ABC system (periplasm) | cobamamide [periplasm] + ATP(4-) [cytosol] + H2O [cytosol] => cobamamide [cytosol] + ADP(3-) [cytosol] + hydron [cytosol] + phosphate [cytosol] | several | - | OHNDLNHM_01825 and OHNDLNHM_03362 and OHNDLNHM_01823 | -
L-carnitine transport via ABC system (periplasm) | ATP(4-) [cytosol] + (R)-carnitine [periplasm] + H2O [cytosol] => ADP(3-) [cytosol] + (R)-carnitine [cytosol] + hydron [cytosol] + phosphate [cytosol] | several | - | OHNDLNHM_00822 and OHNDLNHM_00824 and OHNDLNHM_00823 | -
crotonobetaine transport via ABC system (periplasm) | ATP(4-) [cytosol] + (E)-4-(trimethylammonio)but-2-enoate [periplasm] + H2O [cytosol] => ADP(3-) [cytosol] + (E)-4-(trimethylammonio)but-2-enoate [cytosol] + hydron [cytosol] + phosphate [cytosol] | several | - | OHNDLNHM_00823 and OHNDLNHM_00824 and OHNDLNHM_00822 | -
D-ribose transport via ABC system (periplasm) | ATP(4-) [cytosol] + H2O [cytosol] + D-ribofuranose [periplasm] => ADP(3-) [cytosol] + hydron [cytosol] + phosphate [cytosol] + D-ribofuranose [cytosol] | several | 3.6.3.17 | (OHNDLNHM_03731 and OHNDLNHM_03733 and OHNDLNHM_03732 and OHNDLNHM_03730) or (OHNDLNHM_04616 and OHNDLNHM_04617 and OHNDLNHM_04615 and OHNDLNHM_04614) or (OHNDLNHM_03928 and OHNDLNHM_03930 and OHNDLNHM_03929) | -
Glycerol-3-phosphate : phosphate antiporter (periplasm) | sn-glycerol 3-phosphate(2-) [periplasm] + phosphate [cytosol] => sn-glycerol 3-phosphate(2-) [cytosol] + phosphate [periplasm] | several | - | OHNDLNHM_01190 | -
glycolate transport via sodium symport (periplasm) | glycolate [periplasm] + sodium(1+) [periplasm] => glycolate [cytosol] + sodium(1+) [cytosol] | several | - | OHNDLNHM_03956 | -
glycerol transport via channel (periplasm) | glycerol [cytosol] <=> glycerol [periplasm] | several | - | OHNDLNHM_00049 | -
H2O transport via diffusion (periplasm) | H2O [periplasm] <=> H2O [cytosol] | several | - | OHNDLNHM_02609 | -
L-glutamine transport via ABC system (periplasm) | ATP(4-) [cytosol] + L-glutamine [periplasm] + H2O [cytosol] => ADP(3-) [cytosol] + L-glutamine [cytosol] + hydron [cytosol] + phosphate [cytosol] | several | 3.6.3.21 | OHNDLNHM_02719 and OHNDLNHM_02721 and OHNDLNHM_02720 | -
L-glutamate transport via ABC system (periplasm) | ATP(4-) [cytosol] + L-glutamate(1-) [periplasm] + H2O [cytosol] => ADP(3-) [cytosol] + L-glutamate(1-) [cytosol] + hydron [cytosol] + phosphate [cytosol] | several | 3.6.3.21 | OHNDLNHM_02867 and OHNDLNHM_02865 and OHNDLNHM_02866 and OHNDLNHM_02868 | -
L-histidine transport via ABC system (periplasm) | ATP(4-) [cytosol] + H2O [cytosol] + L-histidine zwitterion [periplasm] => ADP(3-) [cytosol] + hydron [cytosol] + L-histidine zwitterion [cytosol] + phosphate [cytosol] | several | 3.6.3.21 | OHNDLNHM_01124 and OHNDLNHM_01125 and OHNDLNHM_01123 and OHNDLNHM_01122 | -
Na+/glutamate symport (periplasm) | L-glutamate(1-) [periplasm] + sodium(1+) [periplasm] => L-glutamate(1-) [cytosol] + sodium(1+) [cytosol] | several | - | OHNDLNHM_04463 | -
Glyceraldehyde facilitated diffusion (periplasm) | D-glyceraldehyde [periplasm] <=> D-glyceraldehyde [cytosol] | several | - | OHNDLNHM_00049 | -
D-glucose transport via PEP:Pyr PTS (periplasm) | D-glucopyranose [periplasm] + phosphonatoenolpyruvate [cytosol] => D-glucopyranose 6-phosphate(2-) [cytosol] + pyruvate [cytosol] | several | - | (OHNDLNHM_01914 and OHNDLNHM_01030 and OHNDLNHM_01028 and OHNDLNHM_01029) or (OHNDLNHM_02408 and OHNDLNHM_01029 and OHNDLNHM_01030 and OHNDLNHM_01028) or (OHNDLNHM_01677 and OHNDLNHM_01030 and OHNDLNHM_01678 and OHNDLNHM_01679 and OHNDLNHM_01029) | -
Urea transport via facilitate diffusion (periplasm) | carbamimidic acid [periplasm] <=> carbamimidic acid [cytosol] | several | - | OHNDLNHM_00049 | -
sn-Glycerol 3-phosphate transport via ABC system (periplasm) | ATP(4-) [cytosol] + sn-glycerol 3-phosphate(2-) [periplasm] + H2O [cytosol] => ADP(3-) [cytosol] + sn-glycerol 3-phosphate(2-) [cytosol] + hydron [cytosol] + phosphate [cytosol] | several | 3.6.3.20 | OHNDLNHM_04252 and OHNDLNHM_04251 and OHNDLNHM_04253 and OHNDLNHM_04250 | -
D-galactose transport via ABC system (periplasm) | ATP(4-) [cytosol] + alpha-D-galactose [periplasm] + H2O [cytosol] => ADP(3-) [cytosol] + alpha-D-galactose [cytosol] + hydron [cytosol] + phosphate [cytosol] | several | 3.6.3.17 | (OHNDLNHM_01280 and OHNDLNHM_01279 and OHNDLNHM_01278) or (OHNDLNHM_03733 and OHNDLNHM_03731 and OHNDLNHM_03732 and OHNDLNHM_03730) | -
cellobiose transport via PEP:Pyr PTS | cellobiose [extracellular space] + phosphonatoenolpyruvate [cytosol] => 6-phosphonato-beta-D-glucosyl-(1->4)-D-glucose(2-) [cytosol] + pyruvate [cytosol] | several | - | (OHNDLNHM_00786 and OHNDLNHM_01029 and OHNDLNHM_01030) or (OHNDLNHM_01029 and OHNDLNHM_01754 and OHNDLNHM_01755 and OHNDLNHM_01756 and OHNDLNHM_01030) | -
D-mannose transport via PEP:Pyr PTS (periplasm) | D-mannopyranose [periplasm] + phosphonatoenolpyruvate [cytosol] => alpha-D-mannose 6-phosphate(2-) [cytosol] + pyruvate [cytosol] | several | - | OHNDLNHM_01677 and OHNDLNHM_01678 and OHNDLNHM_01679 and OHNDLNHM_01029 and OHNDLNHM_01030 | -
maltose transport via PEP:Pyr PTS (periplasm) | maltose [periplasm] + phosphonatoenolpyruvate [cytosol] => alpha-maltose 6'-phosphate(2-) [cytosol] + pyruvate [cytosol] | several | - | OHNDLNHM_01914 and OHNDLNHM_01028 and OHNDLNHM_01030 and OHNDLNHM_01029 | -
D-cysteine uptake via ABC system (periplasm) | ATP(4-) [cytosol] + D-cysteine zwitterion [periplasm] + H2O [cytosol] => ADP(3-) [cytosol] + D-cysteine zwitterion [cytosol] + hydron [cytosol] + phosphate [cytosol] | several | - | - | -
D-glucose transport via ABC system (periplasm) | ATP(4-) [cytosol] + D-glucopyranose [periplasm] + H2O [cytosol] => ADP(3-) [cytosol] + D-glucopyranose [cytosol] + hydron [cytosol] + phosphate [cytosol] | several | 3.6.3.17 | OHNDLNHM_01279 and OHNDLNHM_01280 and OHNDLNHM_01278 | -
O-Acetyl-L-serine export via facilitated transport | O-acetyl-L-serine [cytosol] => O-acetyl-L-serine [periplasm] | several | - | OHNDLNHM_00891 or OHNDLNHM_01966 | -
sn-glycerol-3-phosphoglycerol transport via ABC system (periplasm) | ATP(4-) [cytosol] + sn-glycero-3-phosphoglycerol(1-) [periplasm] + H2O [cytosol] => ADP(3-) [cytosol] + sn-glycero-3-phosphoglycerol(1-) [cytosol] + hydron [cytosol] + phosphate [cytosol] | several | - | OHNDLNHM_04250 and OHNDLNHM_04251 and OHNDLNHM_04253 and OHNDLNHM_04252 | -
sn-glycerol-3-phosphoethanolamine transport via ABC system (periplasm) | ATP(4-) [cytosol] + 1-(sn-glycero-3-O-phosphonato)-1D-myo-inositol [periplasm] + H2O [cytosol] => ADP(3-) [cytosol] + 1-(sn-glycero-3-O-phosphonato)-1D-myo-inositol [cytosol] + hydron [cytosol] + phosphate [cytosol] | several | - | OHNDLNHM_04250 and OHNDLNHM_04251 and OHNDLNHM_04253 and OHNDLNHM_04252 | -
sn-glycerol-3-phosphoserine transport via ABC system (periplasm) | ATP(4-) [cytosol] + sn-glycero-3-phosphoserine(1-) [periplasm] + H2O [cytosol] => ADP(3-) [cytosol] + sn-glycero-3-phosphoserine(1-) [cytosol] + hydron [cytosol] + phosphate [cytosol] | several | - | OHNDLNHM_04250 and OHNDLNHM_04251 and OHNDLNHM_04253 and OHNDLNHM_04252 | -
phosphatidate transport via ABC system (n-C16:0, periplasm) | ATP(4-) [cytosol] + H2O [cytosol] + 1,2-dihexadecanoyl-sn-glycerol-3-phosphate(2-) [cytosol] => ADP(3-) [cytosol] + hydron [cytosol] + 1,2-dihexadecanoyl-sn-glycerol-3-phosphate(2-) [periplasm] + phosphate [cytosol] | several | - | OHNDLNHM_02573 | -
D-alanyl-D-alanine (DalaDala) transport via ABC system (periplasm) | D-alanyl-D-alanine zwitterion [periplasm] + ATP(4-) [cytosol] + H2O [cytosol] => ADP(3-) [cytosol] + D-alanyl-D-alanine zwitterion [cytosol] + hydron [cytosol] + phosphate [cytosol] | several | - | OHNDLNHM_04349 and OHNDLNHM_04347 and OHNDLNHM_04348 and OHNDLNHM_04345 and OHNDLNHM_04346 | -
sn-glycerol-3-phosphoethanolamine transport via ABC system (periplasm) | ATP(4-) [cytosol] + glycerophosphatidylethanolamine [periplasm] + H2O [cytosol] => ADP(3-) [cytosol] + glycerophosphatidylethanolamine [cytosol] + hydron [cytosol] + phosphate [cytosol] | several | - | OHNDLNHM_04250 and OHNDLNHM_04251 and OHNDLNHM_04253 and OHNDLNHM_04252 | -
sn-glycerol-3-phosphocholine transport via ABC system (periplasm) | ATP(4-) [cytosol] + choline alfoscerate [periplasm] + H2O [cytosol] => ADP(3-) [cytosol] + choline alfoscerate [cytosol] + hydron [cytosol] + phosphate [cytosol] | several | - | OHNDLNHM_04250 and OHNDLNHM_04251 and OHNDLNHM_04253 and OHNDLNHM_04252 | -
1,2 diacylglycerol transport via flipping (periplasm to cytoplasm, n-C14:1) | 1,2-di-(7Z-tetradecenoyl)-sn-glycerol [periplasm] => 1,2-di-(7Z-tetradecenoyl)-sn-glycerol [cytosol] | several | - | - | -
L-Prolinylglycine (Pro-Gly) transport via ABC system (periplasm) | ATP(4-) [cytosol] + H2O [cytosol] + L-prolinylglycine zwitterion [periplasm] => ADP(3-) [cytosol] + hydron [cytosol] + phosphate [cytosol] + L-prolinylglycine zwitterion [cytosol] | several | - | OHNDLNHM_04349 and OHNDLNHM_04347 and OHNDLNHM_04345 and OHNDLNHM_04346 and OHNDLNHM_04348 | -
Fructose transport via PEP:Pyr PTS (f6p generating) (periplasm) | beta-D-fructofuranose [periplasm] + phosphonatoenolpyruvate [cytosol] => beta-D-fructofuranose 6-phosphate(2-) [cytosol] + pyruvate [cytosol] | several | - | OHNDLNHM_01678 and OHNDLNHM_01679 and OHNDLNHM_01029 and OHNDLNHM_01677 and OHNDLNHM_01030 | -
Glucose-6-phosphate transport via phosphate antiport (periplasm) | D-glucopyranose 6-phosphate(2-) [periplasm] + 2 phosphate [cytosol] => D-glucopyranose 6-phosphate(2-) [cytosol] + 2 phosphate [periplasm] | several | - | OHNDLNHM_04540 | -
(S)-Propane-1,2-diol facilitated transport (periplasm) | (S)-propane-1,2-diol [periplasm] <=> (S)-propane-1,2-diol [cytosol] | several | - | - | -
D-glucosamine transport via PEP:Pyr PTS (periplasm) | 2-ammonio-2-deoxy-D-glucopyranose [periplasm] + phosphonatoenolpyruvate [cytosol] => alpha-D-glucosamine 6-phosphate(1-) [cytosol] + pyruvate [cytosol] | several | - | OHNDLNHM_01030 and OHNDLNHM_01029 and OHNDLNHM_01677 and OHNDLNHM_01679 and OHNDLNHM_01678 | -
(R)-Propane-1,2-diol facilitated transport (periplasm) | (R)-propane-1,2-diol [periplasm] <=> (R)-propane-1,2-diol [cytosol] | several | - | - | -
KDO(2)-lipid IV A transport via ABC system (periplasm) | ATP(4-) [cytosol] + H2O [cytosol] + (KDO)2-lipid IVA(6-) [cytosol] => ADP(3-) [cytosol] + hydron [cytosol] + (KDO)2-lipid IVA(6-) [periplasm] + phosphate [cytosol] | several | - | OHNDLNHM_02573 | -
Fructose-6-phosphate transport via phosphate antiport (periplasm) | beta-D-fructofuranose 6-phosphate(2-) [periplasm] + 2 phosphate [cytosol] => beta-D-fructofuranose 6-phosphate(2-) [cytosol] + 2 phosphate [periplasm] | several | - | OHNDLNHM_04540 | -
propanal transport via channel (periplasm) | propanal [cytosol] <=> propanal [periplasm] | several | - | - | -
D-Glucosamine 6-phosphate transport via phosphate antiport (periplasm) | alpha-D-glucosamine 6-phosphate(1-) [periplasm] + 2 phosphate [cytosol] => alpha-D-glucosamine 6-phosphate(1-) [cytosol] + 2 phosphate [periplasm] | several | - | OHNDLNHM_04540 | -
phosphatidylethanolamine transport via ABC system (n-C16:0, periplasm) | ATP(4-) [cytosol] + H2O [cytosol] + 1,2-dihexadecanoyl-sn-glycero-3-phosphoethanolamine zwitterion [cytosol] => ADP(3-) [cytosol] + hydron [cytosol] + 1,2-dihexadecanoyl-sn-glycero-3-phosphoethanolamine zwitterion [periplasm] + phosphate [cytosol] | several | - | OHNDLNHM_02573 | -
1,2 diacylglycerol transport via flipping (periplasm to cytoplasm, n-C14:0) | 1,2 ditetradecanoylglycerol [periplasm] => 1,2 ditetradecanoylglycerol [cytosol] | several | - | - | -
1,2 diacylglycerol transport via flipping (periplasm to cytoplasm, n-C16:0) | 1,2-dipalmitoyl-sn-glycerol [periplasm] => 1,2-dipalmitoyl-sn-glycerol [cytosol] | several | - | - | -
1,2 diacylglycerol transport via flipping (periplasm to cytoplasm, n-C18:0) | 1,2-dioctadecanoyl-sn-glycerol [periplasm] => 1,2-dioctadecanoyl-sn-glycerol [cytosol] | several | - | - | -
phosphatidate transport via ABC system (n-C14:0, periplasm) | ATP(4-) [cytosol] + H2O [cytosol] + 1,2-dimyrsitoylphosphatidate(2-) [cytosol] => ADP(3-) [cytosol] + hydron [cytosol] + 1,2-dimyrsitoylphosphatidate(2-) [periplasm] + phosphate [cytosol] | several | - | OHNDLNHM_02573 | -
1,2 diacylglycerol transport via flipping (periplasm to cytoplasm, n-C12:0) | 1,2-dilauroyl-sn-glycerol [periplasm] => 1,2-dilauroyl-sn-glycerol [cytosol] | several | - | - | -
2-Acyl-sn-glycero-3-phosphoethanolamine (n-C14:0) transporter via facilitated diffusion (periplasm) | PE(0:0/14:0) [periplasm] => PE(0:0/14:0) [cytosol] | several | - | OHNDLNHM_00630 | -
2-Acyl-sn-glycero-3-phosphoethanolamine (n-C16:0) transporter via facilitated diffusion (periplasm) | 2-hexadecanoyl-sn-glycero-3-phosphoethanolamine zwitterion [periplasm] => 2-hexadecanoyl-sn-glycero-3-phosphoethanolamine zwitterion [cytosol] | several | - | OHNDLNHM_00630 | -
2-Acyl-sn-glycero-3-phosphoethanolamine (n-C18:0) transporter via facilitated diffusion (periplasm) | 2-octadecanoyl-sn-glycero-3-phosphoethanolamine [periplasm] => 2-octadecanoyl-sn-glycero-3-phosphoethanolamine [cytosol] | several | - | OHNDLNHM_00630 | -
phosphatidylethanolamine transport via ABC system (n-C18:0, periplasm) | ATP(4-) [cytosol] + H2O [cytosol] + 1,2-distearoylphosphatidylethanolamine zwitterion [cytosol] => ADP(3-) [cytosol] + hydron [cytosol] + 1,2-distearoylphosphatidylethanolamine zwitterion [periplasm] + phosphate [cytosol] | several | - | OHNDLNHM_02573 | -
L-Cysteinylglycine (Cys-Gly) transport via ABC system (periplasm) | ATP(4-) [cytosol] + L-cysteinylglycine zwitterion [periplasm] + H2O [cytosol] => ADP(3-) [cytosol] + L-cysteinylglycine zwitterion [cytosol] + hydron [cytosol] + phosphate [cytosol] | several | - | OHNDLNHM_04349 and OHNDLNHM_04347 and OHNDLNHM_04348 and OHNDLNHM_04345 and OHNDLNHM_04346 | -
1,2 diacylglycerol transport via flipping (periplasm to cytoplasm, n-C16:1) | 1,2-di-palmitoleoyl-2-sn-glycerol [periplasm] => 1,2-di-palmitoleoyl-2-sn-glycerol [cytosol] | several | - | - | -
1,2 diacylglycerol transport via flipping (periplasm to cytoplasm, n-C18:1) | 1,2-di-[(11Z)-octadecenoyl]glycerol [periplasm] => 1,2-di-[(11Z)-octadecenoyl]glycerol [cytosol] | several | - | - | -
Na+/Propionate symporter (periplasm) | sodium(1+) [periplasm] + propionate [periplasm] => sodium(1+) [cytosol] + propionate [cytosol] | several | - | OHNDLNHM_02486 | -
D-xylonate reversible tranposrt (periplasm) | D-xylonate [periplasm] <=> D-xylonate [cytosol] | several | - | - | -
2-Deoxy-D-glucose transport via PEP:Pyr PTS (periplasm) | 2-deoxy-D-glucopyranose [periplasm] + phosphonatoenolpyruvate [cytosol] => 2-deoxy-D-glucopyranose 6-phosphate(2-) [cytosol] + pyruvate [cytosol] | several | - | OHNDLNHM_01030 and OHNDLNHM_01679 and OHNDLNHM_01677 and OHNDLNHM_01029 and OHNDLNHM_01678 | -
arbutin transport via PEP:Pyr PTS (periplasm) | hydroquinone O-beta-D-glucopyranoside [periplasm] + phosphonatoenolpyruvate [cytosol] => arbutin 6-phosphate(2-) [cytosol] + pyruvate [cytosol] | several | - | (OHNDLNHM_04588 and OHNDLNHM_01029 and OHNDLNHM_01030) or (OHNDLNHM_00786 and OHNDLNHM_01029 and OHNDLNHM_01030) | -
pyridoxal import | pyridoxal [periplasm] => pyridoxal [cytosol] | several | - | - | -
pyridoxine import | pyridoxine [periplasm] => pyridoxine [cytosol] | several | - | - | -
pyridoxamine import | pyridoxaminium(1+) [periplasm] => pyridoxaminium(1+) [cytosol] | several | - | - | -
chitobiose transport via PEP:Pyr PTS (periplasm) | N,N'-diacetylchitobiose [periplasm] + phosphonatoenolpyruvate [cytosol] => diacetylchitobiose-6'-phosphate(2-) [cytosol] + pyruvate [cytosol] | several | - | OHNDLNHM_01754 and OHNDLNHM_01755 and OHNDLNHM_01756 and OHNDLNHM_01030 and OHNDLNHM_01029 | -
F- efflux transport | fluoride [cytosol] => fluoride [periplasm] | several | - | OHNDLNHM_02888 | -
2,3-dihydroxypropane 1-sulfonate transporter | 3-sulfopropanediol(1-) [cytosol] => 3-sulfopropanediol(1-) [periplasm] | several | - | OHNDLNHM_04764 | -
sulfoquinovose transporter | 6-sulfo-alpha-D-quinovose(1-) [periplasm] => 6-sulfo-alpha-D-quinovose(1-) [cytosol] | several | - | OHNDLNHM_04763 | -
Quinate transport (periplasm) | (-)-quinic acid [periplasm] <=> (-)-quinic acid [cytosol] | several | - | - | -
sn-Glycerol 2-phosphate transport via ABC system (periplasm) | ATP(4-) [cytosol] + glycerol 2-phosphate(2-) [periplasm] + H2O [cytosol] => ADP(3-) [cytosol] + glycerol 2-phosphate(2-) [cytosol] + hydron [cytosol] + phosphate [cytosol] | several | - | OHNDLNHM_04250 and OHNDLNHM_04253 and OHNDLNHM_04251 and OHNDLNHM_04252 | -
cystine efflux transport | L-cystine [cytosol] => L-cystine [periplasm] | several | - | OHNDLNHM_00070 | -
pseudouridine transport via permease | pseudouridine [periplasm] => pseudouridine [cytosol] | several | - | OHNDLNHM_01265 | -
Methane Transport(periplasm) | methane [cytosol] => methane [periplasm] | several | - | - | -
copper transport out via permease (no H+) | copper(1+) [cytosol] => copper(1+) [periplasm] | several | - | OHNDLNHM_04085 or OHNDLNHM_03028 or OHNDLNHM_02109 or OHNDLNHM_02946 or OHNDLNHM_03801 or OHNDLNHM_00563 or OHNDLNHM_02722 | -
CO2 transporter via diffusion (periplasm) | CO2 [periplasm] <=> CO2 [cytosol] | several | - | none (spontaneous) | -
acetaldehyde reversible transport (periplasm) | acetaldehyde [periplasm] <=> acetaldehyde [cytosol] | several | - | none (spontaneous) | -
formaldehyde transport via diffusion (periplasm) | formaldehyde [periplasm] <=> formaldehyde [cytosol] | several | - | none (spontaneous) | -
h2s transport (periplasm) | hydrogen sulfide [cytosol] => hydrogen sulfide [periplasm] | several | - | none (spontaneous) | -
hydrogen transport diffusion (periplasm) | dihydrogen [periplasm] <=> dihydrogen [cytosol] | several | - | none (spontaneous) | -
Methanol reversible transport via diffusion (periplasm) | methanol [periplasm] <=> methanol [cytosol] | several | - | none (spontaneous) | -
ethanol reversible transport via diffusion (periplasm) | ethanol [periplasm] <=> ethanol [cytosol] | several | - | none (spontaneous) | -
Dimethyl sulfoxide transport via diffusion (periplasm) | dimethyl sulfoxide [periplasm] <=> dimethyl sulfoxide [cytosol] | several | - | none (spontaneous) | -
2-O-alpha-mannosyl-D-glycerate transport via PEP:Pyr PTS (periplasm) | 2-(alpha-D-mannosyl)-D-glycerate [periplasm] + phosphonatoenolpyruvate [cytosol] => 2-O-(6-phospho-alpha-D-mannosyl)-D-glycerate [cytosol] + pyruvate [cytosol] | several | - | GAP | -
Galactitol transport via PEP:Pyr PTS (periplasm) | galactitol [periplasm] + phosphonatoenolpyruvate [cytosol] => galactitol 1-phosphate(2-) [cytosol] + pyruvate [cytosol] | several | - | GAP | -
arsenite efflux via ATP hydrolysis (periplasm) | arsenite(3-) [cytosol] + ATP(4-) [cytosol] + H2O [cytosol] => ADP(3-) [cytosol] + arsenite(3-) [periplasm] + hydron [cytosol] + phosphate [cytosol] | several | 3.6.3.16 | GAP | -
Na+/ 2,3-Dioxo-L-gulonate symport (periplasm) | 2,3-diketogulonate [periplasm] + sodium(1+) [periplasm] => 2,3-diketogulonate [cytosol] + sodium(1+) [cytosol] | several | - | GAP | -
methylpshophonic acid abc transporter | ATP(4-) [cytosol] + H2O [cytosol] + methylphosphonate(1-) [periplasm] => ADP(3-) [cytosol] + hydron [cytosol] + methylphosphonate(1-) [cytosol] + phosphate [cytosol] | several | - | GAP | -
L-valine transport via ABC system (periplasm) | ATP(4-) [cytosol] + H2O [cytosol] + L-valine zwitterion [periplasm] => ADP(3-) [cytosol] + hydron [cytosol] + phosphate [cytosol] + L-valine zwitterion [cytosol] | several | - | OHNDLNHM_04257 and OHNDLNHM_04256 and OHNDLNHM_04260 and OHNDLNHM_04255 and OHNDLNHM_04254 | -
L-valine transport out via proton antiport (periplasm) | hydron [periplasm] + L-valine zwitterion [cytosol] => hydron [cytosol] + L-valine zwitterion [periplasm] | several | - | (OHNDLNHM_00819 and OHNDLNHM_00820) or OHNDLNHM_03820 | -
L-valine reversible transport via proton symport (periplasm) | hydron [periplasm] + L-valine zwitterion [periplasm] => hydron [cytosol] + L-valine zwitterion [cytosol] | several | - | OHNDLNHM_03093 | -
L-cysteine uptake via ABC system (periplasm) | ATP(4-) [cytosol] + L-cysteine zwitterion [periplasm] + H2O [cytosol] => ADP(3-) [cytosol] + L-cysteine zwitterion [cytosol] + hydron [cytosol] + phosphate [cytosol] | several | 3.6.3.21 | OHNDLNHM_01581 and OHNDLNHM_01579 and OHNDLNHM_01582 | -
L-cysteine export via ABC system (cytoplasm to periplasm) | ATP(4-) [cytosol] + L-cysteine zwitterion [cytosol] + H2O [cytosol] => ADP(3-) [cytosol] + L-cysteine zwitterion [periplasm] + hydron [cytosol] + phosphate [cytosol] | several | 3.6.3.21 | OHNDLNHM_02597 and OHNDLNHM_02598 | -
L-cysteine export via facilitated transport | L-cysteine zwitterion [cytosol] => L-cysteine zwitterion [periplasm] | several | - | OHNDLNHM_00891 or OHNDLNHM_01966 | -
L-leucine transport via ABC system (periplasm) | ATP(4-) [cytosol] + H2O [cytosol] + L-leucine zwitterion [periplasm] => ADP(3-) [cytosol] + hydron [cytosol] + L-leucine zwitterion [cytosol] + phosphate [cytosol] | several | - | (OHNDLNHM_04255 and OHNDLNHM_04260 and OHNDLNHM_04257 and OHNDLNHM_04254 and OHNDLNHM_04256) or (OHNDLNHM_04258 and OHNDLNHM_04256 and OHNDLNHM_04255 and OHNDLNHM_04257 and OHNDLNHM_04254) | -
L-leucine transport out via proton antiport (periplasm) | hydron [periplasm] + L-leucine zwitterion [cytosol] => hydron [cytosol] + L-leucine zwitterion [periplasm] | several | - | OHNDLNHM_01694 or OHNDLNHM_03820 | -
L-leucine reversible transport via proton symport (periplasm) | hydron [periplasm] + L-leucine zwitterion [periplasm] => hydron [cytosol] + L-leucine zwitterion [cytosol] | several | - | OHNDLNHM_03093 | -
L-methionine transport via ABC system (periplasm) | ATP(4-) [cytosol] + H2O [cytosol] + L-methionine [periplasm] => ADP(3-) [cytosol] + hydron [cytosol] + L-methionine [cytosol] + phosphate [cytosol] | several | - | OHNDLNHM_03321 and OHNDLNHM_03322 and OHNDLNHM_03320 | -
L-methionine tranport out via proton antiport (periplasm) | hydron [periplasm] + L-methionine [cytosol] => hydron [cytosol] + L-methionine [periplasm] | several | - | OHNDLNHM_01694 or OHNDLNHM_03820 | -
L-serine via sodium symport (periplasm) | sodium(1+) [periplasm] + L-serine [periplasm] => sodium(1+) [cytosol] + L-serine [cytosol] | several | - | OHNDLNHM_00285 | -
L-serine export via facilitated transport | L-serine [cytosol] => L-serine [periplasm] | several | - | OHNDLNHM_01966 | -
L-serine reversible transport via proton symport (periplasm) | hydron [periplasm] + L-serine [periplasm] => hydron [cytosol] + L-serine [cytosol] | several | - | OHNDLNHM_00699 or OHNDLNHM_00254 | -
L-isoleucine transport via ABC system (periplasm) | ATP(4-) [cytosol] + H2O [cytosol] + L-isoleucine zwitterion [periplasm] => ADP(3-) [cytosol] + hydron [cytosol] + L-isoleucine zwitterion [cytosol] + phosphate [cytosol] | several | - | OHNDLNHM_04256 and OHNDLNHM_04255 and OHNDLNHM_04260 and OHNDLNHM_04257 and OHNDLNHM_04254 | -
L-isoleucine transport out via proton antiport (periplasm) | hydron [periplasm] + L-isoleucine zwitterion [cytosol] => hydron [cytosol] + L-isoleucine zwitterion [periplasm] | several | - | OHNDLNHM_03820 | -
L-isoleucine reversible transport via proton symport (periplasm) | hydron [periplasm] + L-isoleucine zwitterion [periplasm] => hydron [cytosol] + L-isoleucine zwitterion [cytosol] | several | - | OHNDLNHM_03093 | -
spermidine transport via ABC system (periplasm) | ATP(4-) [cytosol] + H2O [cytosol] + spermidine(3+) [periplasm] => ADP(3-) [cytosol] + hydron [cytosol] + phosphate [cytosol] + spermidine(3+) [cytosol] | several | 3.6.3.31 | (OHNDLNHM_02385 and OHNDLNHM_02323 and OHNDLNHM_02384 and OHNDLNHM_02322) or (OHNDLNHM_02049 and OHNDLNHM_02050 and OHNDLNHM_02051 and OHNDLNHM_02052) | -
spermidine transport out via proton antiport (periplasm) | hydron [periplasm] + spermidine(3+) [cytosol] => hydron [cytosol] + spermidine(3+) [periplasm] | several | - | OHNDLNHM_01935 and OHNDLNHM_01936 | -
Reduced glutathione via ABC system (periplasm) | ATP(4-) [cytosol] + glutathionate(1-) [periplasm] + H2O [cytosol] => ADP(3-) [cytosol] + glutathionate(1-) [cytosol] + hydron [cytosol] + phosphate [cytosol] | several | - | OHNDLNHM_02700 and OHNDLNHM_02701 and OHNDLNHM_02702 and OHNDLNHM_02699 | -
glutathione export via ABC system (cytoplasm to periplasm) | ATP(4-) [cytosol] + glutathionate(1-) [cytosol] + H2O [cytosol] => ADP(3-) [cytosol] + glutathionate(1-) [periplasm] + hydron [cytosol] + phosphate [cytosol] | several | - | OHNDLNHM_02598 and OHNDLNHM_02597 | -
beta-alanine transport in via proton symport (periplasm) | beta-alanine [periplasm] + hydron [periplasm] => beta-alanine [cytosol] + hydron [cytosol] | several | - | OHNDLNHM_03749 | -
D-alanine transport in via proton symport (periplasm) | D-alanine [periplasm] + hydron [periplasm] => D-alanine [cytosol] + hydron [cytosol] | several | - | OHNDLNHM_03749 | -
thymine transport out via proton antiport (periplasm) | hydron [periplasm] + thymine [cytosol] => hydron [cytosol] + thymine [periplasm] | several | - | - | -
ethanolamine transport in via proton symport | ethanolaminium(1+) [periplasm] + hydron [periplasm] => ethanolaminium(1+) [cytosol] + hydron [cytosol] | several | - | - | -
L-alanyl-L-glutamate transport in via proton symport (periplasm) | L-alanyl-L-glutamate(1-) [periplasm] + hydron [periplasm] => L-alanyl-L-glutamate(1-) [cytosol] + hydron [cytosol] | several | - | OHNDLNHM_01901 or OHNDLNHM_04291 or OHNDLNHM_03887 or OHNDLNHM_02816 | -
L-alanyl-D-glutamate transport in via proton symport (periplasm) | L-alanyl-D-glutamate(1-) [periplasm] + hydron [periplasm] => L-alanyl-D-glutamate(1-) [cytosol] + hydron [cytosol] | several | - | OHNDLNHM_02816 or OHNDLNHM_01901 or OHNDLNHM_04291 or OHNDLNHM_03887 | -
Biotin transport via proton symport (periplasm) | biotinate [periplasm] + hydron [periplasm] => biotinate [cytosol] + hydron [cytosol] | several | - | - | -
D-tartrate transport via proton symport (3 H) (periplasm) | 3 hydron [periplasm] + D-tartrate(2-) [periplasm] => 3 hydron [cytosol] + D-tartrate(2-) [cytosol] | several | - | OHNDLNHM_03894 | -
quorum signal AI-2 exporter | (2R,4S)-2-methyltetrahydrofuran-2,3,3,4-tetrol [cytosol] => (2R,4S)-2-methyltetrahydrofuran-2,3,3,4-tetrol [periplasm] | several | - | OHNDLNHM_01934 | -
autoinducer-2 ABC transporter | ATP(4-) [cytosol] + H2O [cytosol] + (2R,4S)-2-methyltetrahydrofuran-2,3,3,4-tetrol [periplasm] => ADP(3-) [cytosol] + hydron [cytosol] + (2R,4S)-2-methyltetrahydrofuran-2,3,3,4-tetrol [cytosol] + phosphate [cytosol] | several | - | GAP | -
cholate transport via proton antiport | Cholate c [cytosol] + hydron [periplasm] => Cholate c [periplasm] + hydron [cytosol] | several | - | OHNDLNHM_03595 | -
4-hydroxybenzoate transport out via antiporter | 4-hydroxybenzoate [cytosol] + hydron [periplasm] => 4-hydroxybenzoate [periplasm] + hydron [cytosol] | several | - | OHNDLNHM_00145 and OHNDLNHM_00144 | -
uric acid transporter | hydron [periplasm] + 7H-purine-2,6,8-triol [periplasm] => hydron [cytosol] + 7H-purine-2,6,8-triol [cytosol] | several | - | OHNDLNHM_00596 | -
D-xylose transport in via proton symport (periplasm) | hydron [periplasm] + D-xylopyranose [periplasm] => hydron [cytosol] + D-xylopyranose [cytosol] | several | - | GAP | -
L-xylulose transport in via proton symport (periplasm) | hydron [periplasm] + L-xylulose [periplasm] => hydron [cytosol] + L-xylulose [cytosol] | several | - | GAP | -
Cyanate transport via proton symport (periplasm) | cyanate [periplasm] + hydron [periplasm] => cyanate [cytosol] + hydron [cytosol] | several | - | GAP | -
S-methylmethionine permease (periplasm) | hydron [periplasm] + S-methyl-L-methionine [periplasm] => hydron [cytosol] + S-methyl-L-methionine [cytosol] | several | - | GAP | -
Fructoselysine transport via proton symport (periplasm) | fructosyllysine(1+) [periplasm] + hydron [periplasm] => fructosyllysine(1+) [cytosol] + hydron [cytosol] | several | - | GAP | -
psicoselysine transport via proton symport (periplasm) | hydron [periplasm] + psicosyllysine(1+) [periplasm] => hydron [cytosol] + psicosyllysine(1+) [cytosol] | several | - | GAP | -
L-galactonate transport via proton symport (periplasm) | L-galactonate [periplasm] + hydron [periplasm] => L-galactonate [cytosol] + hydron [cytosol] | several | - | GAP | -

Subsystem: Transport, Inner Membrane